Organism: Leptotrichia buccalis C-1013-b
Category: Metabolic
Propagated by homology from PW000809

## Summary
Serine biosynthesis is a major metabolic pathway in E. coli. Its end product, serine, is not only used in protein synthesis, but also as a precursor for the biosynthesis of glycine, cysteine, tryptophan, and phospholipids. In addition, it directly or indirectly serves as a source of one-carbon units for the biosynthesis of various compounds. The biosynthesis of serine starts with 3-phosphoglyceric acid being metabolized by a NAD driven D-3-phosphoglycerate dehydrogenase / α-ketoglutarate reductase resulting in the release of a NADH, a hydrogen ion and a phosphohydroxypyruvic acid. The latter compound then interacts with an L-glutamic acid through a 3-phosphoserine aminotransferase / phosphohydroxythreonine aminotransferase resulting in oxoglutaric acid and DL-D-phosphoserine. The DL-D-phosphoserine can also be imported into the cytoplasm through a phosphonate ABC transporter. The DL-D-phosphoserine is dephosphorylated by interacting with a water molecule through a phosphoserine phosphatase resulting in the release of a phosphate and an L-serine L-serine is then metabolized by being dehydrated through either a L-serine dehydratase 2 or a L-serine dehydratase 1 resulting in the release of a water molecule, a hydrogen ion and a 2-aminoacrylic acid. The latter compound is an isomer of a 2-iminopropanoate which reacts spontaneously with a water molecule and a hydrogen ion resulting in the release of Ammonium and pyruvic acid. Pyruvic acid then interacts with a coenzyme A through a NAD driven pyruvate dehydrogenase complex resulting in the release of a NADH, a carbon dioxide and an acetyl-CoA.

Pathway: Serine Biosynthesis and Metabolism (PW331809)